EMBL GEMs Marmoricola scoriae DSM 22127: Central Metabolism
Organism: Marmoricola scoriae DSM 22127
4 reactions and 8 genes.
The model file names no subsystems; reactions are grouped by the subsystem or pathway that their identifiers have in BiGG, VMH, KEGG or MetaCyc, so a group may be only a fragment of its pathway.

1. Gamma-hydroxybutyrate dehydrogenase (NADPH), EC 1.1.1.-, 1.1.1.
   H+ + NADPH + Succinic semialdehyde <-> Gamma-hydroxybutyrate + NADP+  (cytosol)
   Genes: WP_091726748.1

2. Inositol 2-dehydrogenase, EC 1.1.1.18
   Myo-Inositol + NAD+ -> H+ + NADH + 2-Inosose  (cytosol)
   Genes: WP_091732126.1 or WP_091733438.1

3. 3-oxoacid CoA-transferase (Succinyl-CoA: acetoacetate), EC 2.8.3.5
   Acetoacetate + Succinyl-CoA -> Acetoacetyl-CoA + Succinate  (cytosol)
   Genes: WP_091730182.1 and WP_091730185.1

4. Fumarate reductase / succinate dehydrogenase (irreversible) (periplasmic, membrane potential dissipating)
   Menaquinone 8 [cytosol] + Succinate [cytosol] + 2 H+ [periplasm] -> Fumarate [cytosol] + 2 H+ [cytosol] + Menaquinol 8 [cytosol]
   Genes: WP_091728281.1 and WP_091728283.1 and WP_091728286.1

Genes: WP_091728281.1, WP_091728283.1, WP_091728286.1, WP_091726748.1, WP_091732126.1, WP_091733438.1, WP_091730182.1, WP_091730185.1